Protein modification by hydroxylation in an organism or community that the file does not name
Subsystem of new_model_v2 (LewisLabUCSD/celegans_reconciliation), a genome-scale metabolic model of an organism or community that the file does not name. It holds 10 reactions and 4 genes.

1. N4-(beta-N-Acetyl-D-glucosaminyl)-L-asparagine amidohydrolase (RC03421)
   H2O + N4-(Acetyl-beta-D-glucosaminyl)asparagine <-> H+ + L-Aspartate + N-Acetyl-beta-D-glucosaminylamine  (cytosol)
   Genes: R04B3.2

2. N-linked-glycopeptide-(N-acetyl-beta-D-glucosaminyl)-L-asparagine amidohydrolase (RC08707)
   H2O + Peptide-N4-(N-acetyl-beta-glucosaminyl)asparagine <-> H+ + Peptide L-aspartate + N-Acetyl-beta-D-glucosaminylamine  (cytosol)
   Genes: F56G4.5

3. Peptide-L-aspartate,2-oxoglutarate:oxygen oxidoreductase (3-hydroxylating) (RC04073)
   2-Oxoglutarate + O2 + Peptide L-aspartate -> CO2 + Succinate + Peptide 3-hydroxy-L-aspartate  (cytosol)
   Genes: K09A9.6

4. 3-hydroxy-L-aspartate demand (DMN0020)
   H2O + Peptide 3-hydroxy-L-aspartate -> L-Aspartate + Random peptide (special aminoacid carrier)  (cytosol)
   Genes: NA

5. artificial transformation of peptide to peptidyl-aspartate (RCC0178)
   L-Aspartate + Random peptide (special aminoacid carrier) -> H2O + Peptide L-aspartate  (cytosol)
   Genes: NA

6. artificial transformation of peptide to peptidyl-asparagine (RCC0179)
   L-Asparagine + Random peptide (special aminoacid carrier) -> H2O + Peptide L-asparagine  (cytosol)
   Genes: NA

7. protein N-acetylglucosaminyltransferase (RC00417)
   UDP-N-acetyl-D-glucosamine + Peptide L-asparagine <-> H+ + UDP + Peptide-N4-(N-acetyl-beta-glucosaminyl)asparagine  (cytosol)
   Genes: unknown gene

8. Peptide-L-aspartate,2-oxoglutarate:oxygen oxidoreductase (3-hydroxylating) (RCC0180)
   2-Oxoglutarate + O2 + Peptide L-asparagine -> CO2 + Succinate + Peptide 3-hydroxy-L-asparagine  (cytosol)
   Genes: K09A9.6

9. 3-hydroxy-L-arginine demand (DMN0072)
   H2O + Peptide 3-hydroxy-L-asparagine -> L-Asparagine + Random peptide (special aminoacid carrier)  (cytosol)
   Genes: NA

10. beta-aspartyl-N-acetylglucosaminidase (RC01266)
   H2O + N4-(Acetyl-beta-D-glucosaminyl)asparagine <-> L-Asparagine + N-Acetyl-D-glucosamine  (cytosol)
   Genes: unknown gene

Genes: K09A9.6, R04B3.2, F56G4.5, NA